glyoxylate cycle in an organism or community that the file does not name
Subsystem of C_symbiosum (DriesClose/Validation-PaRMMoSaHN), a genome-scale metabolic model of an organism or community that the file does not name. It holds 7 reactions and 2 genes.

1. citrate hydroxymutase, EC 4.2.1.3, 4.2.1.4
   Citrate ⇌ Isocitrate  (cytosol)
   Genes: NOEMGP_00490 or NOEMGP_01900

2. isocitrate hydro-lyase (cis-aconitate-forming), EC 4.2.1.3, 4.2.1.4
   Isocitrate ⇌ H2O + cis-Aconitate  (cytosol)
   Genes: NOEMGP_00490 or NOEMGP_01900

3. citrate hydro-lyase (cis-aconitate-forming), EC 4.2.1.3, 4.2.1.4
   Citrate ⇌ H2O + cis-Aconitate  (cytosol)
   Genes: NOEMGP_00490 or NOEMGP_01900

4. isocitrate hydro-lyase (cis-aconitate-forming), EC 4.2.1.3, 4.2.1.4
   D-threo-Isocitric acid ⇌ H2O + cis-Aconitate  (cytosol)
   Genes: NOEMGP_00490 or NOEMGP_01900

5. isocitrate hydro-lyase (cis-aconitate-forming), EC 4.2.1.3, 4.2.1.4
   D-erythro-Isocitric acid ⇌ H2O + cis-Aconitate  (cytosol)
   Genes: NOEMGP_00490 or NOEMGP_01900

6. citrate hydroxymutase, EC 4.2.1.3, 4.2.1.4
   Citrate ⇌ D-threo-Isocitric acid  (cytosol)
   Genes: NOEMGP_00490 or NOEMGP_01900

7. citrate hydroxymutase, EC 4.2.1.3, 4.2.1.4
   Citrate ⇌ D-erythro-Isocitric acid  (cytosol)
   Genes: NOEMGP_00490 or NOEMGP_01900

Genes: NOEMGP_00490, NOEMGP_01900